CONCOCT_32 (gzampieri/syntrophy): Peptidoglycan biosynthesis
Organism: an organism or community that the file does not name
7 reactions and 3 genes.
The model file names no subsystems; reactions are grouped by the subsystem or pathway that their identifiers have in BiGG, VMH, KEGG or MetaCyc, so a group may be only a fragment of its pathway.

- ATP + L-Lysine + UDP-N-acetylmuramoyl-L-alanyl-D-glutamate → H+ + ADP + Phosphate + UDP-N-acetylmuramoyl-L-alanyl-D-glutamyl-L-lysine in the cytosol. UDP-N-acetylmuramoyl-L-alanyl-D-glutamate:L-lysine gamma-ligase (ADP-forming) (EC 6.3.2.7), encoded by CONCOCT_32__contig1515_358.
- ATP + Ala-Ala + UDP-N-acetylmuramoyl-L-alanyl-D-glutamyl-L-lysine → H+ + ADP + Phosphate + UDP-N-acetylmuramoyl-L-alanyl-D-glutamyl-L-lysyl-D-alanyl-D-alanine in the cytosol. UDP-N-acetylmuramoyl-L-alanyl-D-glutamyl-L-lysine:alanyl-D-alanine ligase (ADP-forming) (EC 6.3.2.10), no gene assigned.
- H2O + Bactoprenyl diphosphate → 2 H+ + Phosphate + Undecaprenylphosphate in the cytosol. Undecaprenyl-diphosphate phosphohydrolase (EC 3.6.1.27), no gene assigned.
- Undecaprenylphosphate + UDPMurAc(oyl-L-Ala-D-gamma-Glu-L-Lys-D-Ala-D-Ala) ⇌ UMP + MurAc(oyl-L-Ala-D-gamma-Glu-L-Lys-D-Ala-D-Ala)-diphospho- undecaprenol in the cytosol. UDPMurAc(oyl-L-Ala-D-gamma-Glu-L-Lys-D-Ala-D-Ala):undecaprenyl-phosphate phospho-N-acetylmuramoyl-pentapeptide-transferase (EC 2.7.8.13), encoded by CONCOCT_32__11897_32.
- UDP-N-acetylmuramoyl-L-alanyl-D-glutamyl-6-carboxy-L-lysyl-D-alanyl- D-alanine + Undecaprenylphosphate ⇌ UMP + Undecaprenyl-diphospho-N-acetylmuramoyl-L-alanyl-D-glutamyl-meso-2-6-diaminopimeloyl-D-alanyl-D-alanine in the cytosol. UDP-N-acetylmuramoyl-L-alanyl-gamma-D-glutamyl-meso-2,6-diaminopimeloyl-D-alanyl-D-alanine:undecaprenyl-phosphate phospho-N-acetylmuramoyl-pentapeptide-transferase (EC 2.7.8.13), encoded by CONCOCT_32__11897_32.
- UDP-N-acetylglucosamine + Undecaprenyl-diphospho-N-acetylmuramoyl-L-alanyl-D-glutamyl-meso-2-6-diaminopimeloyl-D-alanyl-D-alanine ⇌ UDP + Undecaprenyl-diphospho-N-acetylmuramoyl--N-acetylglucosamine-L-ala-D-glu-meso-2-6-diaminopimeloyl-D-ala-D-ala in the cytosol. UDP-N-acetyl-D-glucosamine:undecaprenyl-diphospho-N-acetylmuramoyl-L-alanyl-gamma-D-glutamyl-meso-2,6-diaminopimeloyl-D-alanyl-D-alanine 4-beta-N-acetylglucosaminlytransferase (EC 2.4.1.227), encoded by CONCOCT_32__contig1515_72.
- UDP-N-acetylglucosamine + MurAc(oyl-L-Ala-D-gamma-Glu-L-Lys-D-Ala-D-Ala)-diphospho- undecaprenol ⇌ UDP + Undecaprenyl-diphospho-N-acetylmuramoyl-(N-acetylglucosamine)-L-alanyl-gamma-D-glutamyl-L-lysyl-D-alanyl-D-alanine in the cytosol. UDP-N-acetyl-D-glucosamine:N-acetyl-alpha-D-muramyl(oyl-L-Ala-gamma-D-Glu-L-Lys-D-Ala-D-Ala)-diphosphoundecaprenol 4-beta-N-acetylglucosaminlytransferase (EC 2.4.1.227), encoded by CONCOCT_32__contig1515_72. KEGG R05662, R06173; MetaNetX MNXR105036.

Genes: CONCOCT_32__contig1515_358, CONCOCT_32__contig1515_72, CONCOCT_32__11897_32